Ubiquinone and other terpenoid-quinone biosynthesis in an organism or community that the file does not name
Subsystem of FNEB6-bin-4 (celawson87/reverseEcology), a genome-scale metabolic model of an organism or community that the file does not name. It holds 7 reactions and 10 genes.
The model file names no subsystems; reactions are grouped by the subsystem or pathway that their identifiers have in BiGG, VMH, KEGG or MetaCyc, so a group may be only a fragment of its pathway.

1. L-Tyrosine:2-oxoglutarate aminotransferase, EC 2.6.1.1, 2.6.1.5, 2.6.1.57
   2-Oxoglutarate + L-Tyrosine <=> L-Glutamate + p-hydroxyphenylpyruvate  (cytosol)
   Genes: (FNEB6-bin-4_CDS_4380 or FNEB6-bin-4_CDS_3765) or (FNEB6-bin-4_CDS_3835 and FNEB6-bin-4_CDS_2927)

2. rxn03394, EC 1.14.13.-
   NADPH + O2 + H+ + 2-Octaprenylphenol => H2O + NADP + 2-Octaprenyl-6-hydroxyphenol  (cytosol)
   Genes: FNEB6-bin-4_CDS_3390

3. Chorismate hydroxymutase, EC 5.4.4.2, 5.4.99.6
   Chorismate <=> Isochorismate  (cytosol)
   Genes: FNEB6-bin-4_CDS_3793 or FNEB6-bin-4_CDS_3793 or FNEB6-bin-4_CDS_3793

4. 2 succinyl 5 enolpyruvyl 6 hydroxy 3 cyclohexene 1 carboxylate synthase, EC 2.2.1.9
   2-Oxoglutarate + H+ + Isochorismate => CO2 + 2-Succinyl-5-enolpyruvyl-6-hydroxy-3-cyclohexene-1-carboxylate  (cytosol)
   Genes: FNEB6-bin-4_CDS_1157

5. 1R 6R 6 hydroxy 2 succinylcyclohexa 2 4 diene 1 carboxylate hydrolyase 2 succinylbenzoate forming, EC 4.2.1.113
   SHCHC => H2O + Succinylbenzoate  (cytosol)
   Genes: FNEB6-bin-4_CDS_3802

6. O-Succinylbenzoate:CoA ligase (AMP-forming), EC 6.2.1.26
   ATP + CoA + Succinylbenzoate => PPi + AMP + H+ + Succinylbenzoyl-CoA  (cytosol)
   Genes: FNEB6-bin-4_CDS_3798

7. 4 2 carboxyphenyl 4 oxobutanoyl CoA dehydratase cyclizing, EC 4.1.3.36
   H+ + Succinylbenzoyl-CoA => H2O + 1,4-Dihydroxy-2-naphthoyl-CoA  (cytosol)
   Genes: FNEB6-bin-4_CDS_3801